One subsystem of KBase model GCF_000092365.1, a genome-scale metabolic model of Arcanobacterium haemolyticum DSM 20595: 6 reactions and 1 gene.
The model file names no subsystems; reactions are grouped by the subsystem or pathway that their identifiers have in BiGG, VMH, KEGG or MetaCyc, so a group may be only a fragment of its pathway.

1. Hexanoyl-CoA:acetyl-CoA C-acyltransferase, EC 2.3.1.16
   Acetyl-CoA + Hexanoyl-CoA ⇌ CoA + 3-Oxooctanoyl-CoA  (cytosol)
   Genes: ARCH_RS05395
   KEGG R04747

2. Octanoyl-CoA:acetyl-CoA C-acyltransferase, EC 2.3.1.16
   Acetyl-CoA + Octanoyl-CoA ⇌ CoA + 3-Oxodecanoyl-CoA  (cytosol)
   Genes: ARCH_RS05395
   KEGG R03778

3. myristoyl-CoA:acetylCoA C-myristoyltransferase, EC 2.3.1.155, 2.3.1.16
   Acetyl-CoA + Myristoyl-CoA ⇌ CoA + 3-Oxopalmitoyl-CoA  (cytosol)
   Genes: ARCH_RS05395
   KEGG R03991

4. Decanoyl-CoA:acetyl-CoA C-acyltransferase, EC 2.3.1.16
   Acetyl-CoA + Decanoyl-CoA ⇌ CoA + 3-Oxododecanoyl-CoA  (cytosol)
   Genes: ARCH_RS05395
   KEGG R04742

5. butanoyl-CoA:acetyl-CoA C-butanoyltransferase, EC 2.3.1.16, 2.3.1.9
   Acetyl-CoA + Butyryl-CoA ⇌ CoA + 3-Oxohexanoyl-CoA  (cytosol)
   Genes: ARCH_RS05395
   KEGG R01177

6. Lauroyl-CoA:acetyl-CoA C-acyltransferase, EC 2.3.1.16
   Acetyl-CoA + Lauroyl-CoA ⇌ CoA + 3-Oxotetradecanoyl-CoA  (cytosol)
   Genes: ARCH_RS05395
   KEGG R03858

Subsystem: Fatty acid elongation